EMBL GEMs Clostridium senegalense JC122 type strain JC122, a genome-scale metabolic model of Clostridium senegalense JC122 type strain JC122: subsystems with one or two reactions
The model file names no subsystems; reactions are grouped by the subsystem or pathway that their identifiers have in BiGG, VMH, KEGG or MetaCyc, so a group may be only a fragment of its pathway.

Benzoate degradation
1. 3-oxoadipyl-CoA thiolase (3OXCOAT), EC 2.3.1.174
   CoA + 3-Oxoadipyl-CoA => Acetyl-CoA + Succinyl-CoA  (cytosol)
   Genes: WP_010293185.1

Tyrosine metabolism
1. 5 carboxy 2 oxohept 3 enedioate decarboxylation (5C2O3EDDC)
   H+ + 5-Carboxy-2-oxohept-3-enedioate => CO2 + 2-Hydroxyhepta-2-4-dienedioate  (cytosol)

Fatty Acid Degradation
1. Acyl-CoA dehydrogenase (butanoyl-CoA) (ACOAD1), EC 1.3.99.2
   Crotonoyl-CoA + H+ + NADH => Butanoyl-CoA + NAD+  (cytosol)
   Genes: WP_010293622.1 or WP_010297285.1
2. Acyl-CoA dehydrogenase (hexanoyl-CoA) (ACOAD2), EC 1.3.1.44
   H+ + Trans-Hex-2-enoyl-CoA + NADH => Hexanoyl-CoA (n-C6:0CoA) + NAD+  (cytosol)
   Genes: WP_010293622.1 or WP_010297285.1

Vitamins and Cofactor Biosynthesis
1. Acyl Carrier Protein Synthase (ACPS), EC 3.6.1.-
   CoA + H2O => 2 H+ + Pantetheine 4'-phosphate + Adenosine 3',5'-bisphosphate  (cytosol)
   Genes: WP_010291990.1
2. 2C-methyl-D-erythritol 2,4 cyclodiphosphate dehydratase (MECDPDH4)
   2-C-methyl-D-erythritol 2,4-cyclodiphosphate + H+ + Ferredoxin (reduced form 4:2) => 1-hydroxy-2-methyl-2-(E)-butenyl 4-diphosphate + H2O + Ferredoxin (oxidized form 4:2)  (cytosol)
   Genes: WP_010292747.1

Alternate Carbon, Butanediol Metabolism
1. Acetoin dehydrogenase (ACTD2)
   CoA + NAD+ + R Acetoin => Acetaldehyde + Acetyl-CoA + H+ + NADH  (cytosol)

Thiamine metabolism
1. 4 amino 5 hydroxymethyl 2 methylpyrimidine synthetase (AHMMPS)
   5-amino-1-(5-phospho-D-ribosyl)imidazole + 2 H+ => 4-Amino-5-hydroxymethyl-2-methylpyrimidine + Glycolaldehyde + Phosphate  (cytosol)
   Genes: WP_010296637.1
2. Thiaminase (TMN), EC 3.5.99.2
   H2O + Thiamin => 4-Amino-5-hydroxymethyl-2-methylpyrimidine + 4-Methyl-5-(2-hydroxyethyl)-thiazole + H+  (cytosol)
   Genes: WP_010293357.1

IMP Biosynthesis
1. Phosphoribosylaminoimidazole carboxylase (AIRCr), EC 4.1.1.21
   5-amino-1-(5-phospho-D-ribosyl)imidazole + CO2 <=> 5-amino-1-(5-phospho-D-ribosyl)imidazole-4-carboxylate + H+  (cytosol)
   Genes: WP_010294463.1

Tryptophan metabolism
1. Aldehyde dehydrogenase (indole-3-acetaldehyde, NAD) (ALDD20x), EC 1.2.1.3
   H2O + NAD+ + Indole 3 acetaldehyde => 2 H+ + NADH + Indole 3 acetate  (cytosol)
   Genes: WP_010297824.1
2. Tryptophan transaminase (TRPTA), EC 2.6.1.27
   2-Oxoglutarate + L-Tryptophan <=> L-Glutamate + Indolepyruvate  (cytosol)
   Genes: WP_010292062.1 or WP_010293804.1

Carbohydrates and related molecules
1. Aldehyde dehydrogenase  aminoacetaldehyde  NAD (ALDD31_1)
   H2O + NAD+ + Aminoacetaldehyde => Glycine + H+ + NADH  (cytosol)
2. Salicin 6 phosphate glucohydrolase (S6PG), EC 3.2.1.86
   H2O + Salicin 6-phosphate => D-Glucose 6-phosphate + 2 Hydroxymethyl phenol  (cytosol)
   Genes: WP_010296421.1

beta-Alanine metabolism
1. B alanine pyruvate aminotransferase (APATr), EC 2.6.1.18
   Beta-Alanine + Pyruvate <=> L-Alanine + Malonate semialdehyde  (cytosol)

Urea cycle/amino group metabolism
1. Arginase (ARGN), EC 3.5.3.1
   L-Arginine + H2O => Ornithine + Urea  (cytosol)
   Genes: WP_010291707.1

ARG transport
1. Arginine/ornithine antiporter (ARGORNt7)
   Ornithine [cytosol] + L-Arginine [extracellular space] <=> L-Arginine [cytosol] + Ornithine [extracellular space]
   Genes: WP_010298033.1

Starch and sucrose metabolism
1. Beta-glucoside kinase (BGLK)
   ATP + H2O + Cellobiose => ADP + D-Glucose 6-phosphate + D-Glucose + H+  (cytosol)

Cellulose Metabolism
1. Cellobiose phosphorylase (CEPA), EC 2.4.1.20
   Phosphate + Cellobiose <=> D-Glucose 1-phosphate + D-Glucose  (cytosol)
   Genes: WP_010294361.1

Nucleotides
1. Adenylate kinase (CPK1)
   CMP + CTP <=> 2 CDP  (cytosol)

Other Amino Acid Metabolism
1. D amino acid oxidase (DALAOX), EC 1.4.3.3
   D-Alanine + H2O + O2 => Hydrogen peroxide + Ammonium + Pyruvate  (cytosol)
   Genes: WP_010297236.1

Glycerolipid metabolism
1. Dihydroxyacetone kinase (DHAK), EC 2.7.1.29
   ATP + Dihydroxyacetone => ADP + Dihydroxyacetone phosphate + H+  (cytosol)
   Genes: WP_010294252.1
2. D-Glyceraldehyde dehydrogenase (GLYALDDr), EC 1.2.1.3
   D-Glyceraldehyde + H2O + NAD+ => (R)-Glycerate + 2 H+ + NADH  (cytosol)
   Genes: WP_010297824.1

Folate biosynthesis
1. Dihydroneopterin aldolase (DHNPA_1)
   Dihydroneopterin => Glycolaldehyde + 2 Amino 4 hydroxy 6 hydroxymethyl 7 8 dihydropteridine  (cytosol)
   Genes: WP_010291685.1
2. Dihydropteroate synthase (DHPS)
   4-Aminobenzoate + 2 Amino 4 hydroxy 6 hydroxymethyl 7 8 dihydropteridine => Dihydropteroate + H2O  (cytosol)
   Genes: WP_026022159.1

Phenylacetyl-CoA pathway
1. 1,2-Dihydroxy-1,2-dihydrophenylacetyl-CoA Hydratase/Isomerase/Ketothiolase complex (DHPACCOAHIT)
   CoA + 2 H2O + 1,2-Dihydroxy-1,2-dihydrophenylacetyl-CoA => (3S)-3-Hydroxyadipyl-CoA + Acetyl-CoA + H+ + H2  (cytosol)

Pyrimidine catabolism
1. Dihydrouracil dehydrogenase (NADP) (DURAD), EC 1.3.1.2
   5,6-dihydrouracil + NADP+ <=> H+ + NADPH + Uracil  (cytosol)
   Genes: WP_010297047.1

Fatty acid synthesis
1. Fatty acid biosynthesis (n-C20:0) (FASC200ACP)
   3 H+ + Malonyl-[acyl-carrier protein] + 2 NADPH + Octadecanoyl-ACP (n-C18:0ACP) => Acyl carrier protein + CO2 + H2O + 2 NADP+ + Eicosanoyl-ACP (n-C20:0)  (cytosol)

Fructose and mannose metabolism
1. D Fructose 1 phosphate D glyceraldehyde 3 phosphate lyase (FBA2), EC 4.1.2.13
   D-Fructose 1-phosphate <=> Dihydroxyacetone phosphate + D-Glyceraldehyde  (cytosol)

Wood Ljungadhl Pathway
1. Formate Dehydrogenase(Ferredoxin dependent) (FDH7)
   CO2 + H+ + Ferredoxin (reduced form 4:2) => Formate + Ferredoxin (oxidized form 4:2)  (cytosol)
   Genes: WP_081496306.1

Phosphate and sulfur
1. FMN dependent monooxygenase  taurine (FDMO4_1)
   O2 + Taurine + Flavin mononucleotide reduced => FMN + H+ + H2O + Sulfite + Aminoacetaldehyde  (cytosol)

Membrane bioenergetics
1. FMN reductase  NADPH dependent (FMNRy)
   FMN + H+ + NADPH => NADP+ + Flavin mononucleotide reduced  (cytosol)
   Genes: WP_010294815.1

One carbon pool by folate
1. Glycine cleavage complex (GCCb), EC 2.1.2.10
   5,6,7,8-Tetrahydrofolate + S Aminomethyldihydrolipoylprotein => 5,10-Methylenetetrahydrofolate + Ammonium + Dihydrolipolprotein  (cytosol)
   Genes: WP_010293264.1

Galactose metabolism
1. Beta-glucuronidase (tryptophanyl) (GLCAASE3)
   H2O + Tryptophanyl-beta-D-glucuronide => D-Glucuronate + H+ + L-Tryptophan  (cytosol)
2. Glucuronosyltransferase (tryptophanyl) (GLCURT)
   L-Tryptophan + UDP-D-glucuronate <=> UDP + Tryptophanyl-beta-D-glucuronide  (cytosol)

Putative Transporters
1. 4-aminobutyrate/glutamate antiport (GLUABUTt7)
   4-Aminobutanoate [cytosol] + L-Glutamate [extracellular space] <=> L-Glutamate [cytosol] + 4-Aminobutanoate [extracellular space]

Glyoxylate Metabolism
1. Glycerate kinase (GLYCK), EC 2.7.1.31
   ATP + (R)-Glycerate => 3-Phospho-D-glycerate + ADP + H+  (cytosol)
   Genes: WP_010296603.1

Glyoxylate and dicarboxylate metabolism
1. Glycine oxidase (GLYO1), EC 1.4.3.19, 1.4.3.3
   Glycine + H2O + O2 => Glyoxylate + Hydrogen peroxide + Ammonium  (cytosol)
   Genes: WP_010297236.1

Calvin cycle/Pentose phosphate pathway
1. Glyoxalase I; Ni-dependent (GLYOX_1), EC 4.4.1.5
   (R)-S-Lactoylglutathione <=> Reduced glutathione + Methylglyoxal  (cytosol)

Purine metabolism
1. Gnnuc (GNNUC), EC 3.2.2.8
   Guanosine + H2O => Guanine + D-Ribose  (cytosol)
   Genes: WP_010297414.1
2. Nucleoside diphosphate kinase  ATPIDP (NDPK9), EC 2.7.4.6
   ATP + IDP => ADP + ITP  (cytosol)

Nitrite metabolism
1. Hydroxylamine reductase (HAMR), EC 1.7.99.1
   2 H+ + NADH + Hydroxylamine => H2O + NAD+ + Ammonium  (cytosol)
   Genes: WP_010292099.1 or WP_010295819.1

Photosynthesis
1. Mehler reaction (MEHLER), EC 1.6.3.2
   H+ + NADPH + 0.5 O2 => H2O + NADP+  (cytosol)
   Genes: WP_010291713.1

Inositol Metabolism
1. Methylmalonate-semialdehyde dehydrogenase (malonic semialdehyde) (MMSAD3), EC 1.2.1.27
   CoA + Malonate semialdehyde + NAD+ => Acetyl-CoA + CO2 + NADH  (cytosol)

Nicotinate and nicotinamide metabolism
1. NAPRTase (NAPRT), EC 2.4.2.11
   H+ + Nicotinate + 5-Phospho-alpha-D-ribose 1-diphosphate => Nicotinate D-ribonucleotide + Diphosphate  (cytosol)
   Genes: WP_010291978.1

Biomass and maintenance functions
1. Nucleoside-triphosphatase (ATP) (NTP1), EC 3.6.4.9
   ATP + H2O => ADP + H+ + Phosphate  (cytosol)
   Genes: WP_010292613.1 or WP_010292815.1 or WP_010297692.1 or WP_010299243.1 or WP_081496206.1
2. ATP maintenance requirement (ATPM), EC 3.6.1.15, 3.6.1.3, 3.6.1.5
   ATP + H2O => ADP + H+ + Phosphate  (cytosol)
   Genes: none (spontaneous)

Nitrate Reduction Pathway
1. Nitrite Reductase (hydroxylamine forming) (NTRIR5)
   5 H+ + Nitrite + 2 Ferredoxin (reduced form 4:2) => H2O + 2 Ferredoxin (oxidized form 4:2) + Hydroxylamine  (cytosol)

Phenylalanine metabolism
1. Phenylacetyl-CoA oxygenase/reductase (PHACOAOR)
   H2 + O2 + Phenylacetyl-CoA => 1,2-Dihydroxy-1,2-dihydrophenylacetyl-CoA  (cytosol)

Propanoate metabolism
1. Propionyl-CoA carboxylase (PPCOAC), EC 6.4.1.3
   ATP + Bicarbonate + Propanoyl-CoA => ADP + H+ + (S)-Methylmalonyl-CoA + Phosphate  (cytosol)
   Genes: WP_010297681.1 and WP_010297685.1

Redox Metabolism
1. Peroxidase (multiple substrates) (PRDX), EC 1.11.1.7
   Hydrogen peroxide + Methanol => Formaldehyde + 2 H2O  (cytosol)
   Genes: WP_010294375.1

Pentose and glucuronate interconversions
1. Ribitol transport in via proton symporter (Rbtt2)
   H+ [extracellular space] + Ribitol [extracellular space] => H+ [cytosol] + Ribitol [cytosol]
2. Ribitol dehydrogenase (RBTDG), EC 1.1.1.56
   NAD+ + Ribitol <=> H+ + NADH + D-Ribulose  (cytosol)

Alanine, aspartate and glutamate metabolism
1. Serine-pyruvate aminotransferase (SPTc), EC 2.6.1.51
   Pyruvate + L-Serine <=> L-Alanine + Hydroxypyruvate  (cytosol)
   Genes: WP_010299792.1

FUM transport
1. Succinate:fumarate antiporter (SUCFUMt)
   Succinate [cytosol] + Fumarate [extracellular space] <=> Fumarate [cytosol] + Succinate [extracellular space]

Glycine, serine, alanine, and threonine metabolism
1. Threonine aldolase (THRAi), EC 4.1.2.5
   L-Threonine => Acetaldehyde + Glycine  (cytosol)
   Genes: WP_010294632.1

Aminosugar metabolism
1. UDP-N-acetyl-D-glucosamine 2-epimerase (Hydrolysis) (UAG2EMA), EC 5.1.3.7
   H2O + UDP-N-acetyl-D-glucosamine => N-Acetyl-D-mannosamine + H+ + UDP  (cytosol)
   Genes: WP_010294689.1